De Novo Triacylglycerol Biosynthesis TG(18:2(9Z,12Z)/18:4(6Z,9Z,12Z,15Z)/22:2(13Z,16Z)) (SMP0066697, PW067707)

Organism: Mus musculus
Category: Metabolic
Propagated by homology from PW025242

Description:
A triglyceride (TG, triacylglycerol, TAG, or triacylglyceride) is an ester derived from glycerol and three fatty acids. Triglycerides are the main constituents of body fat in humans and other animals, as well as vegetable fat. They are also present in the blood to enable the bidirectional transference of adipose fat and blood glucose from the liver, and are a major component of human skin oils (Wikipedia). De novo biosynthesis of triglycerides is also known as the phosphatidic acid pathway, and it is mainly associated with the liver and adipose tissue. All membrane-localized enzymes are coloured dark green in the image. First, dihydroxyacetone phosphate (or glycerone phosphate) from glycolysis is used by the cytosolic enzyme glycerol-3-phosphate dehydrogenase [NAD(+)] to synthesize sn-glycerol 3-phosphate. Second, the mitochondrial outer membrane enzyme glycerol-3-phosphate acyltransferase esterifies an acyl-group to the sn-1 position of sn-glycerol 3-phosphate to form 1-acyl-sn-glycerol 3-phosphate (lysophosphatidic acid or LPA). The next three steps are localized to the endoplasmic reticulum membrane. The enzyme 1-acyl-sn-glycerol-3-phosphate acyltransferase converts LPA into phosphatidic acid (1,2-diacyl-sn-glycerol 3-phosphate) by esterifying an acyl-group to the sn-2 position of the glycerol backbone. Next, magnesium-dependent phosphatidate phosphatase catalyzes the conversion of phosphatidic acid into diacylglycerol. Last, the enzyme diacylglycerol O-acyltransferase synthesizes triacylglycerol from diacylglycerol and a fatty acyl-CoA.

Reactions and transport:
1. NADH + Dihydroxyacetone phosphate + Hydrogen Ion => NAD + Glycerol 3-phosphate; catalyst: Glycerol-3-phosphate dehydrogenase [NAD(+)], cytoplasmic (Gpd1)
2. Linoleoyl-CoA + Glycerol 3-phosphate => Coenzyme A + LPA(18:2(9Z,12Z)/0:0); catalyst: Glycerol-3-phosphate acyltransferase 1, mitochondrial (Gpam)
3. Transport: LPA(18:2(9Z,12Z)/0:0) [Mitochondrial Outer Membrane] => LPA(18:2(9Z,12Z)/0:0) [Endoplasmic Reticulum Membrane]
4. LPA(18:2(9Z,12Z)/0:0) + Stearidonoyl-CoA => Coenzyme A + PA(18:2(9Z,12Z)/18:4(6Z,9Z,12Z,15Z)); catalyst: 1-acyl-sn-glycerol-3-phosphate acyltransferase beta (Agpat2)
5. Water + PA(18:2(9Z,12Z)/18:4(6Z,9Z,12Z,15Z)) => DG(18:2(9Z,12Z)/18:4(6Z,9Z,12Z,15Z)/0:0) + Phosphate; catalyst: Phosphatidate phosphatase LPIN1 (Lpin1)
6. DG(18:2(9Z,12Z)/18:4(6Z,9Z,12Z,15Z)/0:0) + Docosadienoyl-CoA => Coenzyme A + TG(18:2(9Z,12Z)/18:4(6Z,9Z,12Z,15Z)/22:2(13Z,16Z)); catalyst: Diacylglycerol O-acyltransferase 1 (Dgat1)

Linked pathways:
Glycolysis via Dihydroxyacetone phosphate

Proteins:
Diacylglycerol O-acyltransferase 1 (Dgat1, Q9Z2A7); Glycerol-3-phosphate acyltransferase 1, mitochondrial (Gpam, Q61586); Phosphatidate phosphatase LPIN1 (Lpin1, Q91ZP3); 1-acyl-sn-glycerol-3-phosphate acyltransferase beta (Agpat2, Q8K3K7); Glycerol-3-phosphate dehydrogenase [NAD(+)], cytoplasmic (Gpd1, P13707)

Metabolites:
Coenzyme A; DG(18:2(9Z,12Z)/18:4(6Z,9Z,12Z,15Z)/0:0); Dihydroxyacetone phosphate; Docosadienoyl-CoA; Glycerol 3-phosphate; Hydrogen Ion; LPA(18:2(9Z,12Z)/0:0); Linoleoyl-CoA; NAD; NADH; PA(18:2(9Z,12Z)/18:4(6Z,9Z,12Z,15Z)); Phosphate; Stearidonoyl-CoA; TG(18:2(9Z,12Z)/18:4(6Z,9Z,12Z,15Z)/22:2(13Z,16Z)); Water

References:
PMID 8944226